Glyoxylate and dicarboxylate metabolism in an organism or community that the file does not name
Subsystem of SRR9275340.asm1 (Gibbons-Lab/2021_microbiome_course_data), a genome-scale metabolic model of an organism or community that the file does not name. It holds 4 reactions and 3 genes.
The model file names no subsystems; reactions are grouped by the subsystem or pathway that their identifiers have in BiGG, VMH, KEGG or MetaCyc, so a group may be only a fragment of its pathway.

1. 2-dehydro-3-deoxy-phosphogluconate aldolase (DDPGA), EC 4.1.3.16, 4.1.3.42
   4 Hydroxy 2 oxoglutarate ⇌ Glyoxylate + Pyruvate  (cytosol)

2. Glyoxylate oxidase (GLXO1)
   Glyoxylate + H2O + NAD+ → 2 H+ + NADH + Oxalate  (cytosol)
   Genes: k141_161_74

3. Serine-glyoxilate aminotransferase (SPT_syn), EC 2.6.1.45
   Glyoxylate + L-Serine ⇌ Glycine + Hydroxypyruvate  (cytosol)

4. (3R)-3-Hydroxybutanoyl-CoA hydro-lyase (HBCHLR), EC 4.2.1.55
   (R)-3-Hydroxybutyryl-CoA ⇌ Crotonoyl-CoA + H2O  (cytosol)
   Genes: k141_141_221 or k141_141_222

Genes: k141_161_74, k141_141_221, k141_141_222